Arginine and proline metabolism in an organism or community that the file does not name
Subsystem of bin13.mdl (vicru93/Community-scale-metabolic-modelling-in-AD), a genome-scale metabolic model of an organism or community that the file does not name. It holds 14 reactions and 27 genes.
The model file names no subsystems; reactions are grouped by the subsystem or pathway that their identifiers have in BiGG, VMH, KEGG or MetaCyc, so a group may be only a fragment of its pathway.

1. L-Arginine iminohydrolase (rxn00395_c0), EC 3.5.3.6
   H2O + L-Arginine => NH3 + Citrulline  (cytosol)
   Genes: bin13_SPAdes_re-assembly_contigs.fa_assembly.RAST.CDS.1221_mRNA and bin13_SPAdes_re-assembly_contigs.fa_assembly.RAST.CDS.1221
   Rhea 19600; KEGG R00552; MetaNetX MNXR141840, MNXR95941

2. N-acetyl-L-citrulline amidohydrolase (rxn15972_c0), EC 3.5.1.16
   H2O + N-Acetyl-L-citrulline <=> Acetate + Citrulline  (cytosol)
   Genes: (bin13_SPAdes_re-assembly_contigs.fa_assembly.RAST.CDS.1751_mRNA and bin13_SPAdes_re-assembly_contigs.fa_assembly.RAST.CDS.1751) or (bin13_SPAdes_re-assembly_contigs.fa_assembly.RAST.CDS.1342_mRNA and bin13_SPAdes_re-assembly_contigs.fa_assembly.RAST.CDS.1342)
   KEGG R09107; MetaNetX MNXR112547

3. N2-Acetyl-L-ornithine amidohydrolase (rxn00469_c0), EC 3.5.1.14, 3.5.1.16
   H2O + N-Acetylornithine <=> Acetate + Ornithine  (cytosol)
   Genes: (bin13_SPAdes_re-assembly_contigs.fa_assembly.RAST.CDS.1751_mRNA and bin13_SPAdes_re-assembly_contigs.fa_assembly.RAST.CDS.1751) or (bin13_SPAdes_re-assembly_contigs.fa_assembly.RAST.CDS.1342_mRNA and bin13_SPAdes_re-assembly_contigs.fa_assembly.RAST.CDS.1342)
   Rhea 15944; KEGG R00669; MetaNetX MNXR95377

4. Carbamoyl-phosphate:L-ornithine carbamoyltransferase (rxn01019_c0), EC 2.1.3.3
   Ornithine + Carbamoylphosphate => Phosphate + H+ + Citrulline  (cytosol)
   Genes: bin13_SPAdes_re-assembly_contigs.fa_assembly.RAST.CDS.1323_mRNA and bin13_SPAdes_re-assembly_contigs.fa_assembly.RAST.CDS.1323
   Rhea 19516; KEGG R01398; MetaNetX MNXR102137, MNXR141874

5. L-ornithine carboxy-lyase (putrescine-forming) (rxn00470_c0), EC 4.1.1.17
   Ornithine + H+ => CO2 + Putrescine  (cytosol)
   Rhea 22965, 22967; KEGG R00670; MetaNetX MNXR102209

6. L-arginine carboxy-lyase (agmatine-forming) (rxn00405_c0), EC 4.1.1.19
   L-Arginine + H+ => CO2 + Agmatine  (cytosol)
   Genes: bin13_SPAdes_re-assembly_contigs.fa_assembly.RAST.CDS.1779
   Rhea 17644; KEGG R00566; MetaNetX MNXR95940

7. rxn05129 (rxn05129_c0)
   Phosphocreatine => Phosphate + Creatinine  (cytosol)
   KEGG R07420; MetaNetX MNXR111061

8. Acetyl-CoA:L-glutamate N-acetyltransferase (rxn00192_c0), EC 2.3.1.1
   Acetyl-CoA + L-Glutamate => CoA + H+ + N-Acetyl-L-glutamate  (cytosol)
   Genes: bin13_SPAdes_re-assembly_contigs.fa_assembly.RAST.CDS.213_mRNA and bin13_SPAdes_re-assembly_contigs.fa_assembly.RAST.CDS.207 and bin13_SPAdes_re-assembly_contigs.fa_assembly.RAST.CDS.1328_mRNA and bin13_SPAdes_re-assembly_contigs.fa_assembly.RAST.CDS.902_mRNA and bin13_SPAdes_re-assembly_contigs.fa_assembly.RAST.CDS.1328 and bin13_SPAdes_re-assembly_contigs.fa_assembly.RAST.CDS.207_mRNA and bin13_SPAdes_re-assembly_contigs.fa_assembly.RAST.CDS.1200 and bin13_SPAdes_re-assembly_contigs.fa_assembly.RAST.CDS.902 and bin13_SPAdes_re-assembly_contigs.fa_assembly.RAST.CDS.1200_mRNA and bin13_SPAdes_re-assembly_contigs.fa_assembly.RAST.CDS.900_mRNA and bin13_SPAdes_re-assembly_contigs.fa_assembly.RAST.CDS.1999 and bin13_SPAdes_re-assembly_contigs.fa_assembly.RAST.CDS.206 and bin13_SPAdes_re-assembly_contigs.fa_assembly.RAST.CDS.1999_mRNA and bin13_SPAdes_re-assembly_contigs.fa_assembly.RAST.CDS.206_mRNA and bin13_SPAdes_re-assembly_contigs.fa_assembly.RAST.CDS.213 and bin13_SPAdes_re-assembly_contigs.fa_assembly.RAST.CDS.900
   Rhea 24295; KEGG R00259; MetaNetX MNXR95259

9. L-Glutamate 5-semialdehyde:NAD+ oxidoreductase (rxn00183_c0), EC 1.2.1.88, 1.5.1.12
   H2O + NAD + L-Glutamate5-semialdehyde => NADH + L-Glutamate + 2 H+  (cytosol)
   Genes: (bin13_SPAdes_re-assembly_contigs.fa_assembly.RAST.CDS.1062 and bin13_SPAdes_re-assembly_contigs.fa_assembly.RAST.CDS.1062_mRNA) or bin13_SPAdes_re-assembly_contigs.fa_assembly.RAST.CDS.1062
   Rhea 30236, 30238; KEGG R00245; MetaNetX MNXR103352

10. ATP:L-glutamate 5-phosphotransferase (rxn00179_c0), EC 2.7.2.11
   ATP + L-Glutamate => L-Glutamyl 5-phosphate + ADP  (cytosol)
   Rhea 14878, 14880; KEGG R00239; MetaNetX MNXR100277

11. L-glutamate-5-semialdehyde:NADP+ 5-oxidoreductase (phosphorylating) (rxn02373_c0), EC 1.2.1.41
   NADPH + H+ + L-Glutamyl 5-phosphate => NADP + Phosphate + L-Glutamate5-semialdehyde  (cytosol)
   Rhea 19544, 19543; KEGG R03313; MetaNetX MNXR99896

12. L-glutamate 5-semialdehyde dehydratase (spontaneous) (rxn02374_c0)
   L-Glutamate5-semialdehyde => H2O + H+ + 1-Pyrroline-5-carboxylate  (cytosol)
   Rhea 28237; KEGG R03314; MetaNetX MNXR139188, MNXR99897

13. L-Proline:NAD+ 5-oxidoreductase (rxn00929_c0), EC 1.5.1.2
   NADH + 2 H+ + 1-Pyrroline-5-carboxylate => NAD + L-Proline  (cytosol)
   Rhea 14108; KEGG R01248; MetaNetX MNXR139029, MNXR102303

14. L-Ornithine:2-oxo-acid aminotransferase (rxn00467_c0), EC 2.6.1.13
   L-Glutamate + L-Glutamate5-semialdehyde => 2-Oxoglutarate + Ornithine  (cytosol)
   Rhea 25163; KEGG R00667; MetaNetX MNXR102220

Genes: bin13_SPAdes_re-assembly_contigs.fa_assembly.RAST.CDS.213_mRNA, bin13_SPAdes_re-assembly_contigs.fa_assembly.RAST.CDS.207, bin13_SPAdes_re-assembly_contigs.fa_assembly.RAST.CDS.1328_mRNA, bin13_SPAdes_re-assembly_contigs.fa_assembly.RAST.CDS.902_mRNA, bin13_SPAdes_re-assembly_contigs.fa_assembly.RAST.CDS.1328, bin13_SPAdes_re-assembly_contigs.fa_assembly.RAST.CDS.207_mRNA, bin13_SPAdes_re-assembly_contigs.fa_assembly.RAST.CDS.1200, bin13_SPAdes_re-assembly_contigs.fa_assembly.RAST.CDS.902, bin13_SPAdes_re-assembly_contigs.fa_assembly.RAST.CDS.1200_mRNA, bin13_SPAdes_re-assembly_contigs.fa_assembly.RAST.CDS.900_mRNA, bin13_SPAdes_re-assembly_contigs.fa_assembly.RAST.CDS.1999, bin13_SPAdes_re-assembly_contigs.fa_assembly.RAST.CDS.206, bin13_SPAdes_re-assembly_contigs.fa_assembly.RAST.CDS.1999_mRNA, bin13_SPAdes_re-assembly_contigs.fa_assembly.RAST.CDS.206_mRNA, bin13_SPAdes_re-assembly_contigs.fa_assembly.RAST.CDS.213, bin13_SPAdes_re-assembly_contigs.fa_assembly.RAST.CDS.900, bin13_SPAdes_re-assembly_contigs.fa_assembly.RAST.CDS.1221_mRNA, bin13_SPAdes_re-assembly_contigs.fa_assembly.RAST.CDS.1221, bin13_SPAdes_re-assembly_contigs.fa_assembly.RAST.CDS.1779, bin13_SPAdes_re-assembly_contigs.fa_assembly.RAST.CDS.1751_mRNA, bin13_SPAdes_re-assembly_contigs.fa_assembly.RAST.CDS.1751, bin13_SPAdes_re-assembly_contigs.fa_assembly.RAST.CDS.1342_mRNA, bin13_SPAdes_re-assembly_contigs.fa_assembly.RAST.CDS.1342, bin13_SPAdes_re-assembly_contigs.fa_assembly.RAST.CDS.1062, bin13_SPAdes_re-assembly_contigs.fa_assembly.RAST.CDS.1062_mRNA, bin13_SPAdes_re-assembly_contigs.fa_assembly.RAST.CDS.1323_mRNA, bin13_SPAdes_re-assembly_contigs.fa_assembly.RAST.CDS.1323